Valine, leucine and isoleucine degradation in Gardnerella vaginalis JCP8151B
Subsystem of 1261068.4 (emmamglass/bacterialvaginosis_interactions), a genome-scale metabolic model of Gardnerella vaginalis JCP8151B. It holds 4 reactions and 3 genes.
The model file names no subsystems; reactions are grouped by the subsystem or pathway that their identifiers have in BiGG, VMH, KEGG or MetaCyc, so a group may be only a fragment of its pathway.
Gene identifiers with a prefix, such as gvh:HMPREF9231_0304, appear to be sequence matches in KEGG and can belong to other species.

1. Propionyl-Coa Carboxylase (rxn20619_c), EC 6.4.1.3
   ATP + Propionyl-CoA + H2CO3 => D-methylmalonyl-CoA + ADP + Phosphate + H+  (cytosol)
   Genes: gvh:HMPREF9231_0304 or gvg:HMPREF0421_21230

2. Valine Transaminase (rxn38055_c), EC 2.6.1.42, 2.6.1.6
   2-Oxoglutarate + L-Valine <=> L-Glutamate + 3-Methyl-2-oxobutanoate  (cytosol)
   Genes: gva:HMPREF0424_0858

3. Isoleucine Transaminase (rxn38053_c), EC 2.6.1.42
   L-Isoleucine + 2-Oxoglutarate <=> 3MOP + L-Glutamate  (cytosol)
   Genes: gva:HMPREF0424_0858

4. BRANCHED-CHAINAMINOTRANSFERLEU-RXN (rxn38054_c), EC 2.6.1.42, 2.6.1.6, 2.6.1.67
   L-Leucine + 2-Oxoglutarate <=> 4MOP + L-Glutamate  (cytosol)
   Genes: gva:HMPREF0424_0858